5C01 (sirno/niche_expansion_data): NAD Metabolism
Organism: an organism or community that the file does not name
5 reactions and 4 genes.
The model file names no subsystems; reactions are grouped by the subsystem or pathway that their identifiers have in BiGG, VMH, KEGG or MetaCyc, so a group may be only a fragment of its pathway.

- ATP + Deamino-NAD+ + L-Glutamine + H2O => AMP + L-Glutamate + H+ + NAD+ + Diphosphate in the cytosol. Nicotinate-mononucleotide adenylyltransferase (EC 6.3.5.1), encoded by SEED_fig_1060_9_peg_1058 or SEED_fig_1060_9_peg_4789.
- H2O + NMN => Phosphate + N Ribosylnicotinamide C11H15N2O5 in the cytosol. Nicotinamide ribonucleotide phosphohydrolase (EC 3.1.3.5), encoded by SEED_fig_1060_9_peg_415.
- Phosphate + N Ribosylnicotinamide C11H15N2O5 <=> H+ + Nicotinamide + Alpha-D-Ribose 1-phosphate in the cytosol. Purine nucleoside phosphorylase (EC 2.4.2.1), encoded by SEED_fig_1060_9_peg_1111.
- ATP + Nicotinate D-ribonucleoside => ADP + H+ + Nicotinate D-ribonucleotide in the cytosol. Nicotinate D-ribonucleotide synthase (ATP) (EC 2.7.1.173), encoded by SEED_fig_1060_9_peg_415.
- H2O + Nicotinate D-ribonucleotide => Phosphate + Nicotinate D-ribonucleoside in the cytosol. 5'-nucleotidase (EC 3.1.3.5), no gene assigned.

Genes: SEED_fig_1060_9_peg_1058, SEED_fig_1060_9_peg_4789, SEED_fig_1060_9_peg_415, SEED_fig_1060_9_peg_1111